Pathway: Biosynthesis of secondary metabolites - Variovorax sp. PAMC28562 (part 2 of 3)
KEGG pathway vax01110
Organism: Variovorax sp. PAMC28562 (Prokaryotes > Bacteria > Betaproteobacteria > Variovorax)
Projected from a reference pathway through KEGG orthologs, so not all of it need apply to this organism.

C5 isoprenoid biosynthesis, non-mevalonate pathway (module M00096, partly present):
(5) 2-Phospho-4-(cytidine 5'-diphospho)-2-C-methyl-D-erythritol <=> 2-C-Methyl-D-erythritol 2,4-cyclodiphosphate. 2-Phospho-4-(cytidine 5'-diphospho)-2-C-methyl-D-erythritol <=> 2-C-Methyl-D-erythritol 2,4-cyclodiphosphate + CMP (R05637, EC 4.6.1.12). Catalysed by 2-C-methyl-D-erythritol 2,4-cyclodiphosphate synthase: H7F36_18865.
(6) 2-C-Methyl-D-erythritol 2,4-cyclodiphosphate <=> 1-Hydroxy-2-methyl-2-butenyl 4-diphosphate. 2-C-Methyl-D-erythritol 2,4-cyclodiphosphate + 2 Reduced ferredoxin <=> 1-Hydroxy-2-methyl-2-butenyl 4-diphosphate + H2O + 2 Oxidized ferredoxin (R08689, EC 1.17.7.1). Catalysed by (E)-4-hydroxy-3-methylbut-2-enyl-diphosphate synthase: ispG (H7F36_20195). Alternatively: 1-Hydroxy-2-methyl-2-butenyl 4-diphosphate + H2O + Oxidized flavodoxin <=> 2-C-Methyl-D-erythritol 2,4-cyclodiphosphate + Reduced flavodoxin (R10859, EC 1.17.7.3). Catalysed by (E)-4-hydroxy-3-methylbut-2-enyl-diphosphate synthase: ispG.
(7) 1-Hydroxy-2-methyl-2-butenyl 4-diphosphate <=> Isopentenyl diphosphate. 1-Hydroxy-2-methyl-2-butenyl 4-diphosphate + 2 Reduced ferredoxin + 2 H+ <=> Isopentenyl diphosphate + 2 Oxidized ferredoxin + H2O (R05884, EC 1.17.7.4). Catalysed by 4-hydroxy-3-methylbut-2-en-1-yl diphosphate reductase: ispH (H7F36_10800).
(8) Isopentenyl diphosphate <=> Dimethylallyl diphosphate. Reaction R01123. No gene is listed for this step.

Lysine biosynthesis, DAP aminotransferase pathway, aspartate => lysine (module M00527, partly present):
(1) L-Aspartate <=> 4-Phospho-L-aspartate. Reaction R00480 (H7F36_19660), as in step 1 of module M00018.
(2) 4-Phospho-L-aspartate <=> L-Aspartate 4-semialdehyde. Reaction R02291 (asd), as in step 2 of module M00018.
(3) L-Aspartate 4-semialdehyde <=> (2S,4S)-4-Hydroxy-2,3,4,5-tetrahydrodipicolinate. L-Aspartate 4-semialdehyde + Pyruvate <=> (2S,4S)-4-Hydroxy-2,3,4,5-tetrahydrodipicolinate + H2O (R10147, EC 4.3.3.7). Catalysed by 4-hydroxy-tetrahydrodipicolinate synthase: H7F36_14075, H7F36_16810, H7F36_16815.
(4) (2S,4S)-4-Hydroxy-2,3,4,5-tetrahydrodipicolinate <=> 2,3,4,5-Tetrahydrodipicolinate. 2,3,4,5-Tetrahydrodipicolinate + NAD+ + H2O <=> (2S,4S)-4-Hydroxy-2,3,4,5-tetrahydrodipicolinate + NADH + H+ (R04198, EC 1.17.1.8). Catalysed by 4-hydroxy-tetrahydrodipicolinate reductase: dapB (H7F36_03925). Alternatively: 2,3,4,5-Tetrahydrodipicolinate + NADP+ + H2O <=> (2S,4S)-4-Hydroxy-2,3,4,5-tetrahydrodipicolinate + NADPH + H+ (R04199, EC 1.17.1.8). Catalysed by 4-hydroxy-tetrahydrodipicolinate reductase: dapB.
(5) 2,3,4,5-Tetrahydrodipicolinate <=> LL-2,6-Diaminoheptanedioate. Reaction R07613. No gene is listed for this step.
(6) LL-2,6-Diaminoheptanedioate <=> meso-2,6-Diaminoheptanedioate (R02735, EC 5.1.1.7). Catalysed by diaminopimelate epimerase: dapF (H7F36_08915).
(7) meso-2,6-Diaminoheptanedioate <=> L-Lysine. meso-2,6-Diaminoheptanedioate <=> L-Lysine + CO2 (R00451, EC 4.1.1.20). Catalysed by diaminopimelate decarboxylase: lysA (H7F36_09950).

Ubiquinone biosynthesis, prokaryotes, chorismate (+ polyprenyl-PP) => ubiquinol (module M00117, partly present):
(1) Chorismate <=> 4-Hydroxybenzoate. 4-Hydroxybenzoate + Pyruvate <=> Chorismate (R01302, EC 4.1.3.40). Catalysed by chorismate lyase / 3-hydroxybenzoate synthase: H7F36_18290.
(2) 4-Hydroxybenzoate + all-trans-Polyprenyl diphosphate <=> 4-Hydroxy-3-polyprenylbenzoate. all-trans-Polyprenyl diphosphate + 4-Hydroxybenzoate <=> 4-Hydroxy-3-polyprenylbenzoate + Diphosphate (R05000, EC 2.5.1.39). Catalysed by 4-hydroxybenzoate polyprenyltransferase: ubiA (H7F36_07600).
(3) 4-Hydroxy-3-polyprenylbenzoate <=> 2-Polyprenylphenol. Reaction R04985. No gene is listed for this step.
(4) 2-Polyprenylphenol <=> 2-Polyprenyl-6-hydroxyphenol. Reaction R08768. No gene is listed for this step.
(5) 2-Polyprenyl-6-hydroxyphenol <=> 2-Polyprenyl-6-methoxyphenol. 2-Polyprenyl-6-hydroxyphenol + S-Adenosyl-L-methionine <=> 2-Polyprenyl-6-methoxyphenol + S-Adenosyl-L-homocysteine (R08769, EC 2.1.1.222). Catalysed by 2-polyprenyl-6-hydroxyphenyl methylase / 3-demethylubiquinone-9 3-methyltransferase: ubiG (H7F36_12205).
(6) 2-Polyprenyl-6-methoxyphenol <=> 2-Methoxy-6-all-trans-polyprenyl-1,4-benzoquinol. Reaction R12658. No gene is listed for this step.
(7) 2-Methoxy-6-all-trans-polyprenyl-1,4-benzoquinol <=> 5-Methoxy-2-methyl-3-(all-trans-polyprenyl)benzene-1,4-diol. S-Adenosyl-L-methionine + 2-Methoxy-6-all-trans-polyprenyl-1,4-benzoquinol <=> S-Adenosyl-L-homocysteine + 5-Methoxy-2-methyl-3-(all-trans-polyprenyl)benzene-1,4-diol (R09737, EC 2.1.1.201). Catalysed by demethylmenaquinone methyltransferase / 2-methoxy-6-polyprenyl-1,4-benzoquinol methylase: ubiE (H7F36_10445).
(8) 5-Methoxy-2-methyl-3-(all-trans-polyprenyl)benzene-1,4-diol <=> 3-Demethylubiquinol. 5-Methoxy-2-methyl-3-(all-trans-polyprenyl)benzene-1,4-diol + Reduced acceptor + Oxygen <=> 3-Demethylubiquinol + Acceptor + H2O (R12067, EC 1.14.99.60). Catalysed by 3-demethoxyubiquinol 3-hydroxylase: coq7 (H7F36_09645).
(9) 3-Demethylubiquinol <=> Ubiquinol. S-Adenosyl-L-methionine + 3-Demethylubiquinol <=> S-Adenosyl-L-homocysteine + Ubiquinol (R12657, EC 2.1.1.64). Catalysed by 2-polyprenyl-6-hydroxyphenyl methylase / 3-demethylubiquinone-9 3-methyltransferase: ubiG.

Ornithine-ammonia cycle (module M00978, partly present):
(1) Ammonia <=> L-Glutamine. Reaction R00253. No gene is listed for this step.
(2) L-Glutamine <=> Carbamoyl phosphate. 2 ATP + L-Glutamine + HCO3- + H2O <=> 2 ADP + Orthophosphate + L-Glutamate + Carbamoyl phosphate (R00575, EC 6.3.5.5). Catalysed by carbamoyl-phosphate synthase large subunit: carB (H7F36_18695); carbamoyl-phosphate synthase small subunit: carA (H7F36_18700).
(3) Carbamoyl phosphate <=> L-Citrulline. Carbamoyl phosphate + L-Ornithine <=> Orthophosphate + L-Citrulline (R01398, EC 2.1.3.3). Catalysed by ornithine carbamoyltransferase: argF (H7F36_21495).
(4) L-Citrulline <=> N-(L-Arginino)succinate. ATP + L-Citrulline + L-Aspartate <=> AMP + Diphosphate + N-(L-Arginino)succinate (R01954, EC 6.3.4.5). Catalysed by argininosuccinate synthase: argG (H7F36_09565).
(5) N-(L-Arginino)succinate <=> L-Arginine. N-(L-Arginino)succinate <=> Fumarate + L-Arginine (R01086, EC 4.3.2.1). Catalysed by argininosuccinate lyase: argH (H7F36_00030).
(6) L-Arginine <=> CO2 + Ammonia. Reaction R13308. No gene is listed for this step.

C10-C20 isoprenoid biosynthesis, bacteria (module M00364, partly present):
(1) Dimethylallyl diphosphate + Isopentenyl diphosphate <=> Geranyl diphosphate. Dimethylallyl diphosphate + Isopentenyl diphosphate <=> Diphosphate + Geranyl diphosphate (R01658, EC 2.5.1.1). Catalysed by farnesyl diphosphate synthase: H7F36_11895.
(2) Geranyl diphosphate + Isopentenyl diphosphate <=> trans,trans-Farnesyl diphosphate. Geranyl diphosphate + Isopentenyl diphosphate <=> Diphosphate + trans,trans-Farnesyl diphosphate (R02003, EC 2.5.1.10). Catalysed by farnesyl diphosphate synthase: H7F36_11895.
(3) trans,trans-Farnesyl diphosphate + Isopentenyl diphosphate <=> Geranylgeranyl diphosphate. Reaction R02061. No gene is listed for this step.

Zeaxanthin biosynthesis, lycopene => beta-carotene => zeaxanthin (module M01045, partly present):
(1) Lycopene <=> gamma-Carotene (R05341, EC 5.5.1.19). Catalysed by lycopene beta-cyclase: H7F36_19620.
(2) gamma-Carotene <=> beta-Carotene (R03824, EC 5.5.1.19). Catalysed by lycopene beta-cyclase: H7F36_19620.
(3) beta-Carotene <=> beta-Cryptoxanthin. Reaction R07558. No gene is listed for this step.
(4) beta-Cryptoxanthin <=> Zeaxanthin. Reaction R07559. No gene is listed for this step.

Further reactions:
- 3-Oxo-OPC8-CoA <=> OPC6-CoA. OPC6-CoA + Acetyl-CoA <=> CoA + 3-Oxo-OPC8-CoA (R07891, EC 2.3.1.16). Catalysed by acetyl-CoA acyltransferase: H7F36_03795, H7F36_08700, H7F36_16610.
- 3-Oxo-OPC6-CoA <=> OPC4-CoA. OPC4-CoA + Acetyl-CoA <=> CoA + 3-Oxo-OPC6-CoA (R07895, EC 2.3.1.16). Catalysed by acetyl-CoA acyltransferase: H7F36_03795, H7F36_08700, H7F36_16610.
- 3-Oxo-OPC4-CoA <=> (+)-7-Isojasmonic acid CoA. (+)-7-Isojasmonic acid CoA + Acetyl-CoA <=> CoA + 3-Oxo-OPC4-CoA (R07899, EC 2.3.1.16). Catalysed by acetyl-CoA acyltransferase: H7F36_03795, H7F36_08700, H7F36_16610.
- Acetyl-CoA <=> Acetoacetyl-CoA. 2 Acetyl-CoA <=> CoA + Acetoacetyl-CoA (R00238, EC 2.3.1.16, 2.3.1.9). Catalysed by acetyl-CoA C-acetyltransferase: H7F36_02325, H7F36_07870, H7F36_20560, H7F36_20925; acetyl-CoA acyltransferase: H7F36_03795, H7F36_08700, H7F36_16610.
- 1,4-Dihydroxy-2-naphthoyl-CoA <=> 1,4-Dihydroxy-2-naphthoate. 1,4-Dihydroxy-2-naphthoyl-CoA + H2O <=> 1,4-Dihydroxy-2-naphthoate + CoA (R07262, EC 3.1.2.28). Catalysed by 1,4-dihydroxy-2-naphthoyl-CoA hydrolase: H7F36_05930.
- Demethylmenaquinol <=> Menaquinol. Demethylmenaquinol + S-Adenosyl-L-methionine <=> Menaquinol + S-Adenosyl-L-homocysteine (R09736, EC 2.1.1.163). Catalysed by demethylmenaquinone methyltransferase / 2-methoxy-6-polyprenyl-1,4-benzoquinol methylase: ubiE.
- D-Fructose 6-phosphate <=> D-Mannose 6-phosphate. D-Mannose 6-phosphate <=> D-Fructose 6-phosphate (R00772, EC 5.3.1.8). Catalysed by mannose-1-phosphate guanylyltransferase / mannose-6-phosphate isomerase: H7F36_08475, H7F36_21890.
- D-Mannose 6-phosphate <=> D-Mannose 1-phosphate (R01818, EC 5.4.2.8). Catalysed by phosphomannomutase: H7F36_12705.
- D-Mannose 1-phosphate <=> GDP-mannose. GTP + D-Mannose 1-phosphate <=> Diphosphate + GDP-mannose (R00885, EC 2.7.7.13). Catalysed by mannose-1-phosphate guanylyltransferase / mannose-6-phosphate isomerase: H7F36_08475, H7F36_21890.
- L-Galactose <=> L-Galactono-1,4-lactone. L-Galactose + NAD+ <=> L-Galactono-1,4-lactone + NADH + H+ (R07675, EC 1.1.1.122). Catalysed by D-threo-aldose 1-dehydrogenase: H7F36_14975, H7F36_16400.
- Uroporphyrinogen III <=> Precorrin 2. 2 S-Adenosyl-L-methionine + Uroporphyrinogen III <=> 2 S-Adenosyl-L-homocysteine + Precorrin 2 (R03194, EC 2.1.1.107). Catalysed by uroporphyrin-III C-methyltransferase: cobA (H7F36_13610); uroporphyrin-III C-methyltransferase: H7F36_21950.
- Anthranilate <=> Anthraniloyl-CoA. ATP + Anthranilate + CoA <=> AMP + Diphosphate + Anthraniloyl-CoA (R00982, EC 6.2.1.32). Catalysed by 2-aminobenzoate-CoA ligase: H7F36_07710.
- Anthraniloyl-CoA <=> 2-Methylquinolin-4-ol. Anthraniloyl-CoA + 2 Malonyl-CoA <=> 2-Methylquinolin-4-ol + 3 CO2 + 3 CoA (R12049, EC 2.3.1.-). Catalysed by acyl carrier protein: H7F36_11500, H7F36_18310, H7F36_18365, acpP (H7F36_21810).
- Indoleglycerol phosphate <=> Indole. Indoleglycerol phosphate <=> Indole + D-Glyceraldehyde 3-phosphate (R02340, EC 4.2.1.20). Catalysed by tryptophan synthase alpha chain: H7F36_21700; tryptophan synthase beta chain: trpB.
- L-Methionine <=> S-Adenosyl-L-methionine. Orthophosphate + Diphosphate + S-Adenosyl-L-methionine <=> ATP + L-Methionine + H2O (R00177, EC 2.5.1.6). Catalysed by S-adenosylmethionine synthetase: H7F36_09895.
- 2-Dehydropantoate <=> (R)-Pantoate. (R)-Pantoate + NADP+ <=> 2-Dehydropantoate + NADPH + H+ (R02472, EC 1.1.1.169). Catalysed by 2-dehydropantoate 2-reductase: H7F36_06465, H7F36_20100.
- delta-Carotene <=> alpha-Carotene (R06962, EC 5.5.1.19). Catalysed by lycopene beta-cyclase: H7F36_19620.
- Prephenate <=> L-Arogenate. Oxaloacetate + L-Arogenate <=> L-Aspartate + Prephenate (R01731, EC 2.6.1.57). Catalysed by aromatic-amino-acid transaminase: H7F36_20440.
- L-Arogenate <=> L-Phenylalanine. L-Arogenate <=> L-Phenylalanine + H2O + CO2 (R00691, EC 4.2.1.51, 4.2.1.91). Catalysed by cyclohexadienyl dehydratase: H7F36_02455; chorismate mutase / prephenate dehydratase: pheA.
- 3-Dehydroshikimate <=> 3,4-Dihydroxybenzoate. 3-Dehydroshikimate <=> 3,4-Dihydroxybenzoate + H2O (R01627, EC 4.2.1.118). Catalysed by 3-dehydroshikimate dehydratase: H7F36_14630.
- L-Glutamate + L-Cysteine => gamma-L-Glutamyl-L-cysteine. ATP + L-Glutamate + L-Cysteine <=> ADP + Orthophosphate + gamma-L-Glutamyl-L-cysteine (R00894, EC 6.3.2.2). Catalysed by glutamate---cysteine ligase: gshA (H7F36_03865), gshA (H7F36_13085).
- L-Histidine => Hercynine. L-Histidine + 3 S-Adenosyl-L-methionine + H+ <=> Hercynine + 3 S-Adenosyl-L-homocysteine (R01169, EC 2.1.1.44). Catalysed by L-histidine Nalpha-methyltransferase: egtD (H7F36_12970).
- trans,trans-Farnesyl diphosphate <=> di-trans,poly-cis-Undecaprenyl diphosphate. trans,trans-Farnesyl diphosphate + 8 Isopentenyl diphosphate <=> di-trans,poly-cis-Undecaprenyl diphosphate + 8 Diphosphate (R06447, EC 2.5.1.31). Catalysed by undecaprenyl diphosphate synthase: uppS (H7F36_18760).
- trans,trans-Farnesyl diphosphate <=> all-trans-Octaprenyl diphosphate. trans,trans-Farnesyl diphosphate + 5 Isopentenyl diphosphate <=> all-trans-Octaprenyl diphosphate + 5 Diphosphate (R09248, EC 2.5.1.90). Catalysed by octaprenyl-diphosphate synthase: H7F36_10315.
- S-Farnesyl protein <=> Protein C-terminal S-farnesyl-L-cysteine. S-Farnesyl protein + H2O <=> Protein C-terminal S-farnesyl-L-cysteine + Peptide (R09845, EC 3.4.24.84). Catalysed by STE24 endopeptidase: H7F36_21360.
- Acyl-carrier protein + Malonyl-CoA <=> Malonyl-[acyl-carrier protein]. Malonyl-CoA + Acyl-carrier protein <=> CoA + Malonyl-[acyl-carrier protein] (R01626, EC 2.3.1.39). Catalysed by [acyl-carrier-protein] S-malonyltransferase: fabD (H7F36_21820).
- Acetyl-CoA <=> Malonyl-CoA. ATP + Acetyl-CoA + HCO3- <=> ADP + Orthophosphate + Malonyl-CoA (R00742, EC 6.4.1.2). Catalysed by acetyl-CoA carboxylase, biotin carboxylase subunit: accC (H7F36_09195), H7F36_14825; acetyl-CoA carboxylase carboxyl transferase subunit alpha: H7F36_19670; acetyl-CoA carboxylase carboxyl transferase subunit beta: H7F36_21705; acetyl-CoA carboxylase biotin carboxyl carrier protein: H7F36_09190, H7F36_14830; acetyl-CoA/propionyl-CoA/long-chain acyl-CoA carboxylase, biotin carboxylase, biotin carboxyl carrier protein: H7F36_13180.
- Acetaldehyde <=> Acetate. Acetaldehyde + NAD+ + H2O <=> Acetate + NADH + H+ (R00710, EC 1.2.1.3). Catalysed by aldehyde dehydrogenase (NAD+): H7F36_15760, H7F36_20645.
- Acetate <=> Acetyl-CoA. ATP + Acetate + CoA <=> AMP + Diphosphate + Acetyl-CoA (R00235, EC 6.2.1.1). Catalysed by acetyl-CoA synthetase: acs (H7F36_19105).
- Propanoyl-CoA + Acetyl-CoA <=> 2-Methylacetoacetyl-CoA. Propanoyl-CoA + Acetyl-CoA <=> CoA + 2-Methylacetoacetyl-CoA (R00927, EC 2.3.1.16). Catalysed by acetyl-CoA acyltransferase: H7F36_03795, H7F36_08700, H7F36_16610.
- cis-beta-D-Glucosyl-2-hydroxycinnamate <=> cis-2-Hydroxycinnamate. cis-beta-D-Glucosyl-2-hydroxycinnamate + H2O <=> cis-2-Hydroxycinnamate + D-Glucose (R04998, EC 3.2.1.21). Catalysed by beta-glucosidase: bglX (H7F36_15025).
- Malonyl-CoA <=> Dodecanoyl-[acyl-carrier protein]. Malonyl-CoA + Acetyl-CoA <=> Dodecanoyl-[acyl-carrier protein] (R11671). Catalysed by 3-oxoacyl-[acyl-carrier protein] reductase: H7F36_00515, H7F36_04405, H7F36_17185, H7F36_17350, fabG (H7F36_18320), fabG (H7F36_21815); enoyl-[acyl-carrier protein] reductase I: fabI (H7F36_17985); [acyl-carrier-protein] S-malonyltransferase: fabD.
- Phosphoenolpyruvate + Glycerone <=> Pyruvate + Glycerone phosphate (R01012, EC 2.7.1.121). Catalysed by phosphoenolpyruvate---glycerone phosphotransferase subunit DhaK: dhaK (H7F36_05375), dhaK (H7F36_12320).
- Pyruvate <=> Phosphoenolpyruvate. ATP + Pyruvate + H2O <=> AMP + Phosphoenolpyruvate + Orthophosphate (R00199, EC 2.7.9.2). Catalysed by pyruvate, water dikinase: ppsA (H7F36_21020).
- Pyruvate <=> Phosphoenolpyruvate. ATP + Pyruvate <=> ADP + Phosphoenolpyruvate (R00200, EC 2.7.1.40). Catalysed by pyruvate kinase: pyk (H7F36_04600).
- Pyruvate <=> Acetyl-CoA. Pyruvate + CoA + NAD+ <=> Acetyl-CoA + CO2 + NADH + H+ (R00209, EC 1.2.1.104). Catalysed by pyruvate dehydrogenase E1 component: mdeB (H7F36_04755), aceE (H7F36_20340); dihydrolipoyl dehydrogenase: lpdA; pyruvate dehydrogenase E2 component (dihydrolipoyllysine-residue acetyltransferase): aceF (H7F36_20335).
- Oxaloacetate <=> Phosphoenolpyruvate. GTP + Oxaloacetate <=> GDP + Phosphoenolpyruvate + CO2 (R00431, EC 4.1.1.32). Catalysed by phosphoenolpyruvate carboxykinase (GTP): H7F36_06155.
- Oxaloacetate <=> Phosphoenolpyruvate. ITP + Oxaloacetate <=> IDP + Phosphoenolpyruvate + CO2 (R00726, EC 4.1.1.32). Catalysed by phosphoenolpyruvate carboxykinase (GTP): H7F36_06155.
- Sinapyl alcohol <=> Syringyl lignin (R03919, EC 1.11.1.21). Catalysed by catalase-peroxidase: katG (H7F36_10975).
- L-Tyrosine <=> 3-(4-Hydroxyphenyl)pyruvate. L-Tyrosine + 2-Oxoglutarate <=> 3-(4-Hydroxyphenyl)pyruvate + L-Glutamate (R00734, EC 2.6.1.57, 2.6.1.9). Catalysed by histidinol-phosphate aminotransferase: H7F36_10105, H7F36_19015, H7F36_21380; aromatic-amino-acid transaminase: H7F36_20440.
- Coniferyl alcohol <=> Guaiacyl lignin (R02596, EC 1.11.1.21). Catalysed by catalase-peroxidase: katG.
- 4-Coumaryl alcohol <=> p-Hydroxyphenyl lignin (R04007, EC 1.11.1.21). Catalysed by catalase-peroxidase: katG.
- all-trans-Neurosporene <=> beta-Zeacarotene (R04801, EC 5.5.1.19). Catalysed by lycopene beta-cyclase: H7F36_19620.
- Dimethylallyl diphosphate <=> tRNA containing 6-isopentenyladenosine. Dimethylallyl diphosphate + tRNA adenine <=> Diphosphate + tRNA containing 6-isopentenyladenosine (R01122, EC 2.5.1.75). Catalysed by tRNA dimethylallyltransferase: miaA (H7F36_13875).
- Dimethylallyl diphosphate <=> 1-Hydroxy-2-methyl-2-butenyl 4-diphosphate. Dimethylallyl diphosphate + 2 Oxidized ferredoxin + H2O <=> 1-Hydroxy-2-methyl-2-butenyl 4-diphosphate + 2 Reduced ferredoxin + 2 H+ (R08210, EC 1.17.7.4). Catalysed by 4-hydroxy-3-methylbut-2-en-1-yl diphosphate reductase: ispH.
- Menaquinone <=> Menaquinol. Menaquinone + H+ + NADH <=> Menaquinol + NAD+ (R02964, EC 1.6.5.2). Catalysed by NAD(P)H dehydrogenase (quinone): H7F36_19850.
- Phylloquinol <=> Phylloquinone. Phylloquinone + NADH + H+ <=> Phylloquinol + NAD+ (R03816, EC 1.6.5.2). Catalysed by NAD(P)H dehydrogenase (quinone): H7F36_19850.
- L-Valine <=> 3-Methyl-2-oxobutanoic acid. L-Valine + Pyruvate <=> 3-Methyl-2-oxobutanoic acid + L-Alanine (R01215, EC 2.6.1.66). Catalysed by alanine-synthesizing transaminase: H7F36_20970.
- 2-Oxoglutarate <=> Succinyl-CoA. 2-Oxoglutarate + CoA + NAD+ <=> Succinyl-CoA + CO2 + NADH + H+ (R08549, EC 1.2.1.105). Catalysed by 2-oxoglutarate dehydrogenase E1 component: H7F36_20275; dihydrolipoyl dehydrogenase: lpdA; 2-oxoglutarate dehydrogenase E2 component (dihydrolipoamide succinyltransferase): odhB (H7F36_20270).
- L-Glutamate <=> 2-Oxoglutarate. 2 L-Glutamate + NADP+ <=> L-Glutamine + 2-Oxoglutarate + NADPH + H+ (R00114, EC 1.4.1.13). Catalysed by glutamate synthase (NADPH) large chain: H7F36_10030; glutamate synthase (NADPH) small chain: H7F36_10035.
- L-Glutamate <=> L-Glutamyl 5-phosphate. ATP + L-Glutamate <=> ADP + L-Glutamyl 5-phosphate (R00239, EC 2.7.2.11). Catalysed by glutamate 5-kinase: H7F36_10335.
- L-Glutamate <=> N-Acetyl-L-glutamate. Acetyl-CoA + L-Glutamate <=> CoA + N-Acetyl-L-glutamate (R00259, EC 2.3.1.1). Catalysed by glutamate N-acetyltransferase / amino-acid N-acetyltransferase: argJ (H7F36_10250); amino-acid N-acetyltransferase: argA (H7F36_18135).
- N-Acetyl-L-glutamate <=> N-Acetyl-L-glutamate 5-phosphate. ATP + N-Acetyl-L-glutamate <=> ADP + N-Acetyl-L-glutamate 5-phosphate (R02649, EC 2.7.2.8). Catalysed by acetylglutamate kinase: argB (H7F36_08505).
- Uroporphyrinogen I <=> Coproporphyrinogen I. Uroporphyrinogen I <=> Coproporphyrinogen I + 4 CO2 (R04972, EC 4.1.1.37). Catalysed by uroporphyrinogen decarboxylase: H7F36_02665.
- Protoporphyrin <=> Magnesium protoporphyrin. ATP + Protoporphyrin + Magnesium cation + H2O <=> ADP + Orthophosphate + Magnesium protoporphyrin + 2 H+ (R03877, EC 6.6.1.1). Catalysed by magnesium chelatase subunit I: H7F36_00100.
- Heme <=> Heme O. Heme + H2O + trans,trans-Farnesyl diphosphate <=> Heme O + Diphosphate (R07411, EC 2.5.1.141). Catalysed by heme o synthase: H7F36_01395.
- Heme O <=> Heme A. Heme O + H2O + 2 Acceptor <=> Heme A + 2 Reduced acceptor (R07412, EC 1.17.99.9). Catalysed by heme a synthase: H7F36_01400.
- Heme <=> Biliverdin. Heme + 6 Reduced ferredoxin + 3 Oxygen + 6 H+ <=> Biliverdin + Fe2+ + CO + 6 Oxidized ferredoxin + 3 H2O (R11579, EC 1.14.15.20). Catalysed by heme oxygenase (biliverdin-producing, ferredoxin): H7F36_00825.
- 3-Phospho-D-glycerate <=> 3-Phospho-D-glyceroyl phosphate. ATP + 3-Phospho-D-glycerate <=> ADP + 3-Phospho-D-glyceroyl phosphate (R01512, EC 2.7.2.3). Catalysed by phosphoglycerate kinase: H7F36_04605.
- 3-Phospho-D-glycerate <=> 3-Phosphonooxypyruvate. 3-Phospho-D-glycerate + NAD+ <=> 3-Phosphonooxypyruvate + NADH + H+ (R01513, EC 1.1.1.95). Catalysed by D-3-phosphoglycerate dehydrogenase / 2-oxoglutarate reductase: serA (H7F36_10430), H7F36_18600.
- L-Serine <=> Pyruvate. L-Serine <=> Pyruvate + Ammonia (R00220, EC 4.3.1.19). Catalysed by threonine dehydratase: H7F36_02080, H7F36_02555, H7F36_06165, ilvA (H7F36_09635), H7F36_10805.
- L-Serine <=> O-Phospho-L-serine. O-Phospho-L-serine + H2O <=> L-Serine + Orthophosphate (R00582, EC 3.1.3.3). Catalysed by phosphoserine phosphatase: serB (H7F36_18880).
- O-Phospho-L-serine <=> 3-Phosphonooxypyruvate. O-Phospho-L-serine + 2-Oxoglutarate <=> 3-Phosphonooxypyruvate + L-Glutamate (R04173, EC 2.6.1.52). Catalysed by phosphoserine aminotransferase: serC (H7F36_12185).
- L-Cystathionine <=> L-Homocysteine. L-Cystathionine + H2O <=> L-Homocysteine + Ammonia + Pyruvate (R01286, EC 4.4.1.13). Catalysed by cysteine-S-conjugate beta-lyase: H7F36_15385.
- L-Homocysteine <=> L-Methionine. 5-Methyltetrahydrofolate + L-Homocysteine <=> Tetrahydrofolate + L-Methionine (R00946, EC 2.1.1.13). Catalysed by 5-methyltetrahydrofolate--homocysteine methyltransferase: H7F36_06270, metH (H7F36_06295).
- 2-(2'-Methylthio)ethylmalic acid <=> 3-(2'-Methylthio)ethylmalic acid (R08620, EC 4.2.1.170). Catalysed by 3-isopropylmalate/(R)-2-methylmalate dehydratase large subunit: H7F36_08630, H7F36_17400, leuC.
- 2-Oxo-5-methylthiopentanoic acid <=> Homomethionine. 2-Oxo-5-methylthiopentanoic acid + L-Amino acid <=> Homomethionine + 2-Oxo acid (R08622, EC 2.6.1.-). Catalysed by branched-chain amino acid aminotransferase: H7F36_06495.
- D-Glycerate <=> 2-Phospho-D-glycerate. D-Glycerate + ATP <=> 2-Phospho-D-glycerate + ADP (R08572, EC 2.7.1.165). Catalysed by glycerate 2-kinase: H7F36_11140.
- 2-Phospho-D-glycerate <=> Phosphoenolpyruvate. 2-Phospho-D-glycerate <=> Phosphoenolpyruvate + H2O (R00658, EC 4.2.1.11). Catalysed by enolase 1/2/3: eno (H7F36_14005).
- 2-Phospho-D-glycerate <=> 3-Phospho-D-glycerate (R01518, EC 5.4.2.11). Catalysed by 2,3-bisphosphoglycerate-dependent phosphoglycerate mutase: gpmA (H7F36_10565); 2,3-bisphosphoglycerate-dependent phosphoglycerate mutase: H7F36_01330, H7F36_09325.
- Ammonia <=> L-Glutamine. L-Glutamine + H2O <=> L-Glutamate + Ammonia (R00256, EC 3.5.1.2, 3.5.1.38, 6.3.5.5). Catalysed by glutaminase: H7F36_06100; carbamoyl-phosphate synthase large subunit: carB; carbamoyl-phosphate synthase small subunit: carA; glutamin-(asparagin-)ase: H7F36_02390.
- L-Proline <=> (S)-1-Pyrroline-5-carboxylate. L-Proline + NAD+ <=> (S)-1-Pyrroline-5-carboxylate + NADH + H+ (R01248, EC 1.5.1.2). Catalysed by pyrroline-5-carboxylate reductase: H7F36_07605.
- L-Proline <=> (S)-1-Pyrroline-5-carboxylate. L-Proline + NADP+ <=> (S)-1-Pyrroline-5-carboxylate + NADPH + H+ (R01251, EC 1.5.1.2). Catalysed by pyrroline-5-carboxylate reductase: H7F36_07605.
- L-Proline <=> (S)-1-Pyrroline-5-carboxylate. L-Proline + Quinone <=> (S)-1-Pyrroline-5-carboxylate + Hydroquinone (R01253, EC 1.5.5.2). Catalysed by RHH-type transcriptional regulator, proline utilization regulon repressor / proline dehydrogenase / delta 1-pyrroline-5-carboxylate dehydrogenase: putA (H7F36_11805).
- ATP + Glycerol <=> ADP + sn-Glycerol 3-phosphate (R00847, EC 2.7.1.30). Catalysed by glycerol kinase: glpK (H7F36_14420).
- Links D-Glyceraldehyde and D-Glycerate. D-Glyceraldehyde + NAD+ + H2O <=> D-Glycerate + NADH + H+ (R01752, EC 1.2.1.3). Catalysed by aldehyde dehydrogenase (NAD+): H7F36_15760, H7F36_20645.
- CDP-diacylglycerol <=> Phosphatidylserine. CDP-diacylglycerol + L-Serine <=> CMP + Phosphatidylserine (R01800, EC 2.7.8.8). Catalysed by CDP-diacylglycerol---serine O-phosphatidyltransferase: H7F36_15100, pssA (H7F36_15855).
- Phosphatidylserine <=> Phosphatidylethanolamine. Phosphatidylserine <=> Phosphatidylethanolamine + CO2 (R02055, EC 4.1.1.65). Catalysed by phosphatidylserine decarboxylase: psd (H7F36_12530).
- Phosphatidate <=> CDP-diacylglycerol. CTP + Phosphatidate <=> Diphosphate + CDP-diacylglycerol (R01799, EC 2.7.7.41). Catalysed by phosphatidate cytidylyltransferase: H7F36_09105, H7F36_18755.
- Phosphatidate <=> 1-Acyl-sn-glycerol 3-phosphate. Phosphatidate + CoA <=> 1-Acyl-sn-glycerol 3-phosphate + Acyl-CoA (R02241, EC 2.3.1.51). Catalysed by 1-acyl-sn-glycerol-3-phosphate acyltransferase: H7F36_01745, H7F36_02365.
- Phosphatidylcholine <=> 1,2-Diacyl-sn-glycerol. Phosphatidylcholine + H2O <=> 1,2-Diacyl-sn-glycerol + Choline phosphate (R01312, EC 3.1.4.3). Catalysed by phospholipase C: H7F36_04220.
- 1,2-Diacyl-sn-glycerol <=> Phosphatidate. ATP + 1,2-Diacyl-sn-glycerol <=> ADP + Phosphatidate (R02240, EC 2.7.1.107). Catalysed by diacylglycerol kinase (ATP): H7F36_15815.
- Links Triacylglycerol and 1,2-Diacyl-sn-glycerol. Triacylglycerol + CoA <=> 1,2-Diacyl-sn-glycerol + Acyl-CoA (R02251, EC 2.3.1.20). Catalysed by wax synthase / diacylglycerol O-acyltransferase: H7F36_07370.
- Phosphatidylcholine <=> (9Z,12Z,15Z)-Octadecatrienoic acid. Phosphatidylcholine + H2O <=> 1-Acyl-sn-glycero-3-phosphocholine + (9Z,12Z,15Z)-Octadecatrienoic acid (R07859, EC 3.1.1.4). Catalysed by phospholipase A1/A2: H7F36_02715.
- Phosphatidylcholine <=> (9Z,12Z,15Z)-Octadecatrienoic acid. Phosphatidylcholine + H2O <=> 2-Acyl-sn-glycero-3-phosphocholine + (9Z,12Z,15Z)-Octadecatrienoic acid (R07860, EC 3.1.1.32). Catalysed by phospholipase A1/A2: H7F36_02715.
- Phosphatidylethanolamine <=> 1,2-Diacyl-sn-glycerol. Phosphatidylethanolamine + H2O <=> 1,2-Diacyl-sn-glycerol + Ethanolamine phosphate (R02052, EC 3.1.4.3). Catalysed by phospholipase C: H7F36_04220.
